Histidine metabolism - Escherichia coli O81 ED1a (commensal)
KEGG pathway ecq00340
Organism: Escherichia coli O81 ED1a (commensal) (Prokaryotes > Bacteria > Enterobacteria > Escherichia)
Projected from a reference pathway through KEGG orthologs, so not all of it need apply to this organism.
Class: Metabolism > Amino acid metabolism

[Histidine biosynthesis, PRPP => histidine (module M00026, complete in this genome)]
1) 5-Phospho-alpha-D-ribose 1-diphosphate <=> 1-(5-Phospho-D-ribosyl)-ATP. 1-(5-Phospho-D-ribosyl)-ATP + Diphosphate <=> ATP + 5-Phospho-alpha-D-ribose 1-diphosphate (R01071, EC 2.4.2.17). Catalysed by ATP phosphoribosyltransferase: hisG (ECED1_2368).
2) 1-(5-Phospho-D-ribosyl)-ATP => Phosphoribosyl-AMP. 1-(5-Phospho-D-ribosyl)-ATP + H2O <=> Phosphoribosyl-AMP + Diphosphate (R04035, EC 3.6.1.31). Catalysed by phosphoribosyl-AMP cyclohydrolase / phosphoribosyl-ATP pyrophosphohydrolase: hisI (ECED1_2375).
3) Phosphoribosyl-AMP => 5-(5-Phospho-D-ribosylaminoformimino)-1-(5-phosphoribosyl)-imidazole-4-carboxamide. Phosphoribosyl-AMP + H2O <=> 5-(5-Phospho-D-ribosylaminoformimino)-1-(5-phosphoribosyl)-imidazole-4-carboxamide (R04037, EC 3.5.4.19). Catalysed by phosphoribosyl-AMP cyclohydrolase / phosphoribosyl-ATP pyrophosphohydrolase: hisI.
4) 5-(5-Phospho-D-ribosylaminoformimino)-1-(5-phosphoribosyl)-imidazole-4-carboxamide <=> N-(5'-Phospho-D-1'-ribulosylformimino)-5-amino-1-(5''-phospho-D-ribosyl)-4-imidazolecarboxamide (R04640, EC 5.3.1.16). Catalysed by phosphoribosylformimino-5-aminoimidazole carboxamide ribotide isomerase: hisA (ECED1_2373).
5) N-(5'-Phospho-D-1'-ribulosylformimino)-5-amino-1-(5''-phospho-D-ribosyl)-4-imidazolecarboxamide => D-erythro-1-(Imidazol-4-yl)glycerol 3-phosphate. N-(5'-Phospho-D-1'-ribulosylformimino)-5-amino-1-(5''-phospho-D-ribosyl)-4-imidazolecarboxamide + L-Glutamine <=> D-erythro-1-(Imidazol-4-yl)glycerol 3-phosphate + 1-(5'-Phosphoribosyl)-5-amino-4-imidazolecarboxamide + L-Glutamate (R04558, EC 4.3.2.10). Catalysed by imidazole glycerol-phosphate synthase subunit HisF: hisF (ECED1_2374); imidazole glycerol-phosphate synthase subunit HisH: hisH (ECED1_2372).
6) D-erythro-1-(Imidazol-4-yl)glycerol 3-phosphate => 3-(Imidazol-4-yl)-2-oxopropyl phosphate. D-erythro-1-(Imidazol-4-yl)glycerol 3-phosphate <=> 3-(Imidazol-4-yl)-2-oxopropyl phosphate + H2O (R03457, EC 4.2.1.19). Catalysed by imidazoleglycerol-phosphate dehydratase / histidinol-phosphatase: hisB (ECED1_2371).
7) 3-(Imidazol-4-yl)-2-oxopropyl phosphate <=> L-Histidinol phosphate. L-Histidinol phosphate + 2-Oxoglutarate <=> 3-(Imidazol-4-yl)-2-oxopropyl phosphate + L-Glutamate (R03243, EC 2.6.1.9). Catalysed by histidinol-phosphate aminotransferase: hisC (ECED1_2370).
8) L-Histidinol phosphate => L-Histidinol. L-Histidinol phosphate + H2O <=> L-Histidinol + Orthophosphate (R03013, EC 3.1.3.15). Catalysed by imidazoleglycerol-phosphate dehydratase / histidinol-phosphatase: hisB.
9) L-Histidinol => L-Histidinal. L-Histidinol + NAD+ <=> L-Histidinal + NADH + H+ (R03012, EC 1.1.1.23). Catalysed by histidinol dehydrogenase: hisD (ECED1_2369).
10) L-Histidinal => L-Histidine. L-Histidinal + H2O + NAD+ <=> L-Histidine + NADH + H+ (R01163, EC 1.1.1.23). Catalysed by histidinol dehydrogenase: hisD.

[Further reactions]
  L-Glutamate + L-Cysteine => gamma-L-Glutamyl-L-cysteine. ATP + L-Glutamate + L-Cysteine <=> ADP + Orthophosphate + gamma-L-Glutamyl-L-cysteine (R00894, EC 6.3.2.2). Catalysed by glutamate---cysteine ligase: gshA (ECED1_3142).

[Modules complete in this genome]
  Histidine biosynthesis, PRPP => histidine (M00026)
